Andres (Talon-Jost/SynCom): tetrahydrofolate biosynthesis II
Organism: an organism or community that the file does not name
4 reactions and 2 genes.

reaction | equation | compartment | EC | gene rule | PMID
10-Formyltetrahydrofolate:L-glutamate ligase (ADP-forming) | ATP + L-Glutamate + 10-Formyltetrahydrofolate → Phosphate + H+ + ADP + 10-Formyl-THF-L-glutamate | cytosol | 6.3.2.12 | gnl_DSMZ_unitig_0_quiver_consensus_2220525_2221766 | -
2-amino-4-hydroxy-6-hydroxymethyl-7,8-dihydropteridine:4-aminobenzoate 2-amino-4-hydroxydihydropteridine-6-methenyltransferase | ABEE + 6-hydroxymethyl dihydropterin → H2O + Dihydropteroate | cytosol | 2.5.1.15 | gnl_DSMZ_unitig_0_quiver_consensus_936447_937217 | -
7,8-dihydropteroate:L-glutamate ligase (ADP-forming) | ATP + L-Glutamate + Dihydropteroate → Phosphate + H+ + ADP + Dihydrofolate | cytosol | 6.3.2.12 | gnl_DSMZ_unitig_0_quiver_consensus_2220525_2221766 | -
2-amino-4-hydroxy-6-hydroxymethyl-7,8-dihydropteridine-diphosphate:4-aminobenzoate 2-amino-4-hydroxydihydropteridine-6-methenyltransferase | ABEE + 2-Amino-4-hydroxy-6-hydroxymethyl-7-8-dihydropteridinediphosphate → PPi + H+ + Dihydropteroate | cytosol | 2.5.1.15 | gnl_DSMZ_unitig_0_quiver_consensus_936447_937217 | -

Genes: gnl_DSMZ_unitig_0_quiver_consensus_2220525_2221766, gnl_DSMZ_unitig_0_quiver_consensus_936447_937217